Glycolysis / Gluconeogenesis in an organism or community that the file does not name
Subsystem of Peptoniphilus_7 (cgj-tang/MAMBO_MCMC_run), a genome-scale metabolic model of an organism or community that the file does not name. It holds 7 reactions and 7 genes.
The model file names no subsystems; reactions are grouped by the subsystem or pathway that their identifiers have in BiGG, VMH, KEGG or MetaCyc, so a group may be only a fragment of its pathway.

1. 2-Phospho-D-glycerate hydro-lyase, EC 4.2.1.11
   2-Phospho-D-glycerate ⇌ H2O + Phosphoenolpyruvate  (cytosol_0)
   Genes: kb|g.3437.peg.489

2. ATP:pyruvate O2-phosphotransferase, EC 2.7.1.40
   ATP + Pyruvate ⇌ ADP + Phosphoenolpyruvate  (cytosol_0)
   Genes: kb|g.3437.peg.1904

3. (S)-Lactate:NAD+ oxidoreductase, EC 1.1.1.27
   NAD + L-Lactate ⇌ NADH + Pyruvate + H+  (cytosol_0)
   Genes: kb|g.3437.peg.1900

4. D-Glyceraldehyde-3-phosphate:NAD+ oxidoreductase(phosphorylating), EC 1.2.1.12, 1.2.1.59
   NAD + Phosphate + Glyceraldehyde3-phosphate ⇌ NADH + 1,3-Bisphospho-D-glycerate  (cytosol_0)
   Genes: kb|g.3437.peg.786

5. ATP:3-phospho-D-glycerate 1-phosphotransferase, EC 2.7.2.3
   ATP + H+ + 3-Phosphoglycerate ⇌ ADP + 1,3-Bisphospho-D-glycerate  (cytosol_0)
   Genes: kb|g.3437.peg.911

6. 2-Phospho-D-glycerate 2,3-phosphomutase, EC 5.4.2.1, 5.4.2.11, 5.4.2.12
   2-Phospho-D-glycerate ⇌ 3-Phosphoglycerate  (cytosol_0)
   Genes: kb|g.3437.peg.1143

7. D-Glyceraldehyde-3-phosphate ketol-isomerase, EC 5.3.1.1
   Glyceraldehyde3-phosphate ⇌ Glycerone-phosphate  (cytosol_0)
   Genes: kb|g.3437.peg.575